One subsystem of EMBL GEMs Treponema succinifaciens DSM 2489, a genome-scale metabolic model of Treponema succinifaciens DSM 2489: 16 reactions and 14 genes.
The model file names no subsystems; reactions are grouped by the subsystem or pathway that their identifiers have in BiGG, VMH, KEGG or MetaCyc, so a group may be only a fragment of its pathway.

reaction | equation | compartment | EC | gene rule | PMID
Acetylornithine deacetylase | N2-Acetyl-L-ornithine + H2O => Acetate + Ornithine | cytosol | 3.5.1.16 | - | -
Ornithine carbamoyltransferase | Carbamoyl phosphate + Ornithine <=> L-Citrulline + H+ + Phosphate | cytosol | 2.1.3.3 | argF [WP_013701607_1] | -
Argininosuccinate synthase | L-Aspartate + ATP + L-Citrulline => AMP + N(omega)-(L-Arginino)succinate + H+ + Diphosphate | cytosol | 6.3.4.5 | TRESU_RS04910 [WP_013701180_1] | -
Argininosuccinate lyase | N(omega)-(L-Arginino)succinate <=> L-Arginine + Fumarate | cytosol | 4.3.2.1 | argH [WP_013700695_1] | -
Ornithine Decarboxylase | H+ + Ornithine => CO2 + Putrescine | cytosol | 4.1.1.17 | TRESU_RS01330 [WP_013700529_1] | -
Ornithine transaminase | 2-Oxoglutarate + Ornithine => L-Glutamate + L-Glutamate 5-semialdehyde | cytosol | 2.6.1.13 | TRESU_RS04895 [WP_013701177_1] | -
L-glutamate 5-semialdehyde dehydratase (spontaneous) | L-Glutamate 5-semialdehyde => 1-Pyrroline-5-carboxylate + H+ + H2O | cytosol | - | none (spontaneous) | -
Pyrroline-5-carboxylate reductase | 1-Pyrroline-5-carboxylate + 2 H+ + NADPH => NADP+ + L-Proline | cytosol | 1.5.1.2 | proC [WP_013700310_1] | -
Pyrroline-5-carboxylate reductase(nadh) | 1-Pyrroline-5-carboxylate + 2 H+ + NADH => NAD+ + L-Proline | cytosol | 1.5.99.8 | proC [WP_013700310_1] | -
N-acetylglutamate synthase | Acetyl-CoA + L-Glutamate => N-Acetyl-L-glutamate + CoA + H+ | cytosol | 2.3.1.1 | argA [WP_013702670_1] or WP_041611989.1 | -
Acetylglutamate kinase | N-Acetyl-L-glutamate + ATP => N-Acetyl-L-glutamyl 5-phosphate + ADP | cytosol | 2.7.2.8 | argB [WP_013701176_1] | -
N-acetyl-g-glutamyl-phosphate reductase | N-Acetyl-L-glutamate 5-semialdehyde + NADP+ + Phosphate <=> N-Acetyl-L-glutamyl 5-phosphate + H+ + NADPH | cytosol | 1.2.1.38 | argC [WP_013700750_1] | -
Acetylornithine transaminase | N2-Acetyl-L-ornithine + 2-Oxoglutarate <=> N-Acetyl-L-glutamate 5-semialdehyde + L-Glutamate | cytosol | 2.6.1.11 | TRESU_RS04895 [WP_013701177_1] | -
Glutamate 5-kinase | ATP + L-Glutamate => ADP + L-Glutamate 5-phosphate | cytosol | 2.7.2.11 | proB [WP_013700309_1] | -
Glutamate-5-semialdehyde dehydrogenase | L-Glutamate 5-phosphate + H+ + NADPH => L-Glutamate 5-semialdehyde + NADP+ + Phosphate | cytosol | 1.2.1.41 | TRESU_RS01340 [WP_013700531_1] | -
Carbamoyl-phosphate synthase (glutamine-hydrolysing) | 2 ATP + L-Glutamine + H2O + Bicarbonate => 2 ADP + Carbamoyl phosphate + L-Glutamate + 2 H+ + Phosphate | cytosol | 6.3.5.5 | TRESU_RS00095 [WP_013700299_1] or (TRESU_RS00095 [WP_013700299_1] and carB [WP_013700300_1]) | -

Subsystem: Arginine and proline metabolism